One subsystem of NT5022 (franciscozorrilla/melanie_screen_GEMs), a genome-scale metabolic model of an organism or community that the file does not name: 5 reactions and 2 genes.
The model file names no subsystems; reactions are grouped by the subsystem or pathway that their identifiers have in BiGG, VMH, KEGG or MetaCyc, so a group may be only a fragment of its pathway.

1. Fatty acid  CoA ligase  hexadecanoate, EC 6.2.1.3
   ATP + CoA + Hexadecanoate (n-C16:0) => AMP + Palmitoyl-CoA (n-C16:0CoA) + Diphosphate  (cytosol)
   Genes: NZ_CP028341_1_1573 or NZ_CP028341_1_873

2. Fatty acid  CoA ligase  hexadecenoate
   ATP + CoA + Hexadecenoate (n-C16:1) => AMP + Hexadecenoyl-CoA (n-C16:1CoA) + Diphosphate  (cytosol)

3. Fatty acid  CoA ligase  octadecanoate, EC 6.2.1.3
   ATP + CoA + Octadecanoate (n-C18:0) => AMP + Diphosphate + Stearoyl-CoA (n-C18:0CoA)  (cytosol)

4. Fatty acid  CoA ligase  octadecenoate
   ATP + CoA + Octadecenoate (n-C18:1) => AMP + Octadecenoyl-CoA (n-C18:1CoA) + Diphosphate  (cytosol)

5. Fatty-acid--CoA ligase (octanoate), EC 6.2.1.3
   ATP + CoA + Octanoate (n-C8:0) => AMP + Octanoyl-CoA (n-C8:0CoA) + Diphosphate  (cytosol)

Subsystem: Fatty acid activation